NP_bin_15_pep (JianfengLiu1/Biohydrogen_GEMs_iMeta), a genome-scale metabolic model of an organism or community that the file does not name: subsystems with one or two reactions
The model file names no subsystems; reactions are grouped by the subsystem or pathway that their identifiers have in BiGG, VMH, KEGG or MetaCyc, so a group may be only a fragment of its pathway.

Alternate Carbon
1. 1,3-propanediol dehydrogenase (13PPDH2_1)
   H+ + L-Lactaldehyde + NADPH ⇌ 1,3-Propanediol + NADP+  (cytosol)
   Genes: NP_bin_15_GM001434
2. Manose epimerase (MANE)
   D-Mannose ⇌ D-Glucose  (cytosol)

Riboflavin metabolism
1. Acid phosphatase (FMN) (ACP1_FMN), EC 3.1.3.102, 3.1.3.2
   FMN C17H19N4O9P + H2O → Phosphate + Riboflavin C17H20N4O6  (cytosol)
   Genes: NP_bin_15_GM000445

Pantothenate and CoA biosynthesis
1. ACPPD
   H2O + Holo[acp] → Apo[acp] + 2 H+ + Pantetheine 4'-phosphate  (cytosol)
2. HACPS
   Apo[acp] + CoA → Holo[acp] + Adenosine 3',5'-bisphosphate  (cytosol)

Propanoate metabolism
1. Acetyl-CoA synthase (propionate) (ACS2), EC 6.2.1.17
   ATP + CoA + Propionate (n-C3:0) → AMP + Propanoyl-CoA + Diphosphate  (cytosol)
   Genes: NP_bin_15_GM000630
2. Propionyl-CoA carboxylase (PPCOAC), EC 6.4.1.3
   ATP + Bicarbonate + Propanoyl-CoA → ADP + H+ + (S)-Methylmalonyl-CoA + Phosphate  (cytosol)
   Genes: NP_bin_15_GM000902

Coenzymes and prosthetic groups
1. 4 amino 5 hydroxymethyl 2 methylpyrimidine synthetase (AHMMPS_1)
   5-amino-1-(5-phospho-D-ribosyl)imidazole + H2O → 4-Amino-5-hydroxymethyl-2-methylpyrimidine + Glycolaldehyde + 0.5 O2 + Phosphate  (cytosol)
   Genes: NP_bin_15_GM000884

IMP Biosynthesis
1. Phosphoribosylaminoimidazole carboxylase (AIRCr), EC 4.1.1.21
   5-amino-1-(5-phospho-D-ribosyl)imidazole + CO2 ⇌ 5-amino-1-(5-phospho-D-ribosyl)imidazole-4-carboxylate + H+  (cytosol)
   Genes: NP_bin_15_GM001801

Glycerolipid metabolism
1. Alcohol dehydrogenase  glycerol  NADP (ALCD19y), EC 1.1.1.2, 1.1.1.21, 1.1.1.372, 1.1.1.72
   D-Glyceraldehyde + H+ + NADPH ⇌ Glycerol + NADP+  (cytosol)
   Genes: NP_bin_15_GM000951

Carbohydrate Metabolism
1. N-acetyl-D-mannosamine kinase (AMANK_1)
   N-Acetyl-D-mannosamine + ATP → N-Acetyl-D-mannosamine 6-phosphate + ADP + H+  (cytosol)
   Genes: NP_bin_15_GM000120
2. Aldose 1-epimerase (GalMr), EC 5.1.3.3
   Alpha D-glucose ⇌ D-Glucose  (cytosol)
   Genes: NP_bin_15_GM001753

Ubiquinone Biosynthesis
1. S-adenosylmethione:2-demthylmenaquinone methyltransferase (menaquinone 8) (AMMQT8)
   2-Demethylmenaquinone 8 + S-Adenosyl-L-methionine + H+ → S-Adenosyl-L-homocysteine + Menaquinol 8  (cytosol)

Phenylalanine, tyrosine and tryptophan biosynthesis
1. Anthranilate synthase 2 (ANS2), EC 4.1.3.27
   Chorismate + Ammonium → Anthranilate + H2O + H+ + Pyruvate  (cytosol)
   Genes: NP_bin_15_GM001308 or NP_bin_15_GM001309 or (NP_bin_15_GM001308 and NP_bin_15_GM001309)

Cofactor and Prosthetic Group Biosynthesis, Pantothenate and CoA Biosynthesis
1. ATP:pantetheine-4'-phosphate adenylyltransferase (APPAT), EC 2.7.7.3
   ATP + H+ + Pantetheine 4'-phosphate → Dephospho-CoA + Diphosphate  (cytosol)
   Genes: NP_bin_15_GM001557

Aromatic Compound degradation
1. Benzoylsuccinyl-CoA thiolase (BSCT)
   CoA + 4 H+ + O-Succinylbenzoyl-CoA ⇌ Benzoyl-CoA + Succinyl-CoA  (cytosol)
2. Succinyl:benzoate CoA transferase (SUCBZT1)
   Benzoate + 4 H+ + Succinyl-CoA ⇌ Benzoyl-CoA + Succinate  (cytosol)

ROS Detoxification
1. Catalase (CAT), EC 1.11.1.21, 1.11.1.6
   2 Hydrogen peroxide → 2 H2O + O2  (cytosol)
   Genes: NP_bin_15_GM000812

Cell Envelope Biosynthesis, Cellulose Metabolism
1. Cellulose synthase  UDP forming (CELLS)
   H2O [cytosol] + 4 UDPglucose [cytosol] → Cellulose (n=4 repeating units) [periplasm] + 4 H+ [cytosol] + 4 UDP [cytosol]

Cellulose Metabolism
1. Cellobiose phosphorylase (CEPA), EC 2.4.1.20
   Cellobiose + Phosphate ⇌ D-Glucose 1-phosphate + D-Glucose  (cytosol)
   Genes: NP_bin_15_GM000427

Lysine biosynthesis
1. Dihydrodipicolinate reductase (NADH) reversible (DHDPRx_r), EC 1.3.1.26
   2,3-Dihydrodipicolinate + H+ + NADH → NAD+ + 2,3,4,5-Tetrahydrodipicolinate  (cytosol)
   Genes: NP_bin_15_GM000800

Folate biosynthesis
1. Dihydroneopterin aldolase (DHNPA_1)
   Dihydroneopterin → 2 Amino 4 hydroxy 6 hydroxymethyl 7 8 dihydropteridine + Glycolaldehyde  (cytosol)
   Genes: NP_bin_15_GM001514
2. Dihydropteroate synthase (DHPS)
   2 Amino 4 hydroxy 6 hydroxymethyl 7 8 dihydropteridine + 4-Aminobenzoate → Dihydropteroate + H2O  (cytosol)
   Genes: NP_bin_15_GM001513

Alternate Carbon and Nitrogen source, D Amino acids Metabolism
1. Methionine racemase (DLMETR)
   L-Methionine ⇌ D-Methionine  (cytosol)

Polyprenyl Metabolism
1. Decaprenyl synthase (DPPS), EC 2.5.1.91
   Farnesyl diphosphate + 7 Isopentenyl diphosphate → All trans Decaprenyl diphosphate + 7 Diphosphate  (cytosol)
   Genes: NP_bin_15_GM001590
2. Undecaprenyl-diphosphate synthase (UDPDPS)
   All trans Decaprenyl diphosphate + Isopentenyl diphosphate + H+ → Diphosphate + Undecaprenyl diphosphate  (cytosol)
   Genes: NP_bin_15_GM001590

Beta oxidation of unsaturated fatty acids
1. FAD_14
   CoA + FAD + H2O + NAD+ + Octadecenoyl-CoA (n-C18:1CoA) → Acetyl-CoA + FADH2 + H+ + Hexadecenoyl-CoA (n-C16:1CoA) + NADH  (cytosol)

Transport, solvent extrusion
1. Formaldehyde extrusion pump (FALDep)
   Formaldehyde [cytosol] + H+ [periplasm] → Formaldehyde [extracellular space] + H+ [cytosol]

Iron uptake and metabolism
1. Ferripyoverdine complex formation  P putida KT2440 specific (FE3PYOVDL2)
   Iron (Fe3+) + Pyoverdine P putida specific ⇌ Ferrypyoverdine P putida KT2440 specific  (extracellular space)
   Genes: none (spontaneous)

One carbon pool by folate
1. FGFT_1
   N1-(5-Phospho-D-ribosyl)glycinamide + H2O + 5,10-Methenyltetrahydrofolate → N2-Formyl-N1-(5-phospho-D-ribosyl)glycinamide + 2 H+ + 5,6,7,8-Tetrahydrofolate  (cytosol)
   Genes: NP_bin_15_GM001802

Glucan Metabolism
1. Glucan hydrolysis by beta-1,4- and beta-1,3 glucosidase (GLS)
   Beta-1,3/1,4-glucan (Barley, n=4, Glc beta1->3,4 Glc) + 3 H2O → 4 D-Glucose  (cytosol)
   Genes: NP_bin_15_GM000790 or NP_bin_15_GM000868
2. Glucan hydrolysis by beta-1,4- and beta-1,3 glucosidase (GLS2)
   Beta-1,3/1,4-glucan (Barley, n=6, Glc beta1->3,4 Glc) + 5 H2O → 6 D-Glucose  (cytosol)
   Genes: NP_bin_15_GM000790 or NP_bin_15_GM000868

Glyoxylate Metabolism
1. Glycolate dehydrogenase (NAD) (GLYCLTDx), EC 1.1.1.26, 1.1.1.29, 1.1.1.79
   Glyoxylate + H+ + NADH → Glycolate + NAD+  (cytosol)
   Genes: NP_bin_15_GM000441

Glutathione metabolism
1. Glutathione peroxidase (GTHPe), EC 1.11.1.9
   2 Reduced glutathione + Hydrogen peroxide → Oxidized glutathione + 2 H2O  (extracellular space)
   Genes: NP_bin_15_GM001138
2. Glutathione peridoxase (GTHPi), EC 1.11.1.9
   2 Reduced glutathione + Hydrogen peroxide → Oxidized glutathione + 2 H2O  (cytosol)
   Genes: NP_bin_15_GM001138

Nitrite metabolism
1. Hydroxylamine reductase (HAMR), EC 1.7.1.10, 1.7.99.1
   2 H+ + Hydroxylamine + NADH ⇌ H2O + NAD+ + Ammonium  (cytosol)
   Genes: NP_bin_15_GM001321

Butanoate metabolism
1. HCO3 equilibration reaction (HCO3E), EC 4.2.1.1
   CO2 + H2O ⇌ H+ + Bicarbonate  (cytosol)
   Genes: none (spontaneous)

Lipids
1. B-ketoacyl synthetase (n-C14:0) (KAS2), EC 2.3.1.41
   Acetyl-CoA + 17 H+ + 6 Malonyl CoA + 12 NADPH → 6 CO2 + 7 CoA + 5 H2O + 12 NADP+ + Tetradecanoate (n-C14:0)  (cytosol)
   Genes: NP_bin_15_GM000350

Fatty acid elongation
1. B-ketoacyl synthetase (palmitate, n-C16:0) (KAS8), EC 2.3.1.41, 2.3.1.85
   Acetyl-CoA + 20 H+ + 7 Malonyl CoA + 14 NADPH → 7 CO2 + 8 CoA + 6 H2O + Hexadecanoate (n-C16:0) + 14 NADP+  (cytosol)
   Genes: NP_bin_15_GM000350

Laminarine Metabolism
1. Laminaribiase (LMN2)
   H2O + Laminaribiose → 2 D-Glucose  (cytosol)
   Genes: NP_bin_15_GM000790 or NP_bin_15_GM000868

Secondary transporters
1. MALt3r
   H+ [extracellular space] + L-Malate [cytosol] → H+ [cytosol] + L-Malate [extracellular space]
   Genes: NP_bin_15_GM001246
2. Major Facilitator(MFS) TCDB:2.A.1.14.6 (r2136)
   Sodium [extracellular space] + Phosphate [extracellular space] → Sodium [cytosol] + Phosphate [cytosol]
   Genes: NP_bin_15_GM000654

Terpenoid backbone biosynthesis
1. MECDPDH4E
   2-C-methyl-D-erythritol 2,4-cyclodiphosphate + Reduced ferredoxin + H+ ⇌ Oxidized ferredoxin + 1-hydroxy-2-methyl-2-(E)-butenyl 4-diphosphate + H2O  (cytosol)
   Genes: NP_bin_15_GM001594

Methylglyoxal Metabolism
1. Methylglyoxal synthase (MGSA), EC 4.2.3.3
   Dihydroxyacetone phosphate → Methylglyoxal + Phosphate  (cytosol)
   Genes: none (spontaneous)

Vitamins and Cofactor Biosynthesis
1. 5,10-methylenetetrahydrofolate reductase (FADH2) (MTHFR), EC 1.7.99.5
   FADH2 + H+ + 5,10-Methylenetetrahydrofolate → 5-Methyltetrahydrofolate + FAD  (cytosol)
   Genes: NP_bin_15_GM001381

Cofactor biosynthesis: Folate biosynthesis
1. 5, 10 methylenetetrahydrofolate reductase NADPH (MTHFR3_1), EC 1.5.1.20
   2 H+ + 5,10-Methylenetetrahydrofolate + NADPH → 5-Methyltetrahydrofolate + NADP+  (cytosol)
   Genes: NP_bin_15_GM001381

Redox Metabolism
1. MYCTR
   2 Mycothiol (reduced) + NADP+ ⇌ H+ + Mycothiol (oxidized - dimer) + NADPH  (cytosol)
   Genes: NP_bin_15_GM000789
2. MYCTR2
   Oxidized glutathione + 2 Mycothiol (reduced) → 2 Reduced glutathione + Mycothiol (oxidized - dimer)  (cytosol)
   Genes: NP_bin_15_GM000789

Oxidoreduction of electron transfer metabolites
1. NADH dehydrogenase (ubiquinone-8 & 3.5 protons) (NADH6), EC 1.6.5.3
   4.5 H+ [cytosol] + NADH [cytosol] + Ubiquinone-8 [cytosol] → 3.5 H+ [extracellular space] + NAD+ [cytosol] + Ubiquinol-8 [cytosol]
   Genes: NP_bin_15_GM001890 and NP_bin_15_GM001891 and NP_bin_15_GM001892
2. Succinyl-coA reductase (NADPH) (SSCOARy), EC 1.2.1.76
   H+ + NADPH + Succinyl-CoA ⇌ CoA + NADP+ + Succinic semialdehyde  (cytosol)

NAD Metabolism
1. Nicotinate-mononucleotide adenylyltransferase (NADS2), EC 6.3.5.1
   ATP + Deamino-NAD+ + L-Glutamine + H2O → AMP + L-Glutamate + H+ + NAD+ + Diphosphate  (cytosol)
   Genes: NP_bin_15_GM001625
2. Purine nucleoside phosphorylase (PNP), EC 2.4.2.1
   Phosphate + N Ribosylnicotinamide ⇌ H+ + Nicotinamide + Alpha-D-Ribose 1-phosphate  (cytosol)
   Genes: NP_bin_15_GM001454

Other
1. Ammomnium proton dissociation (NH3c)
   H+ + Ammonia ⇌ Ammonium  (cytosol)
   Genes: none (spontaneous)

Biomass and maintenance functions
1. Nucleoside-triphosphatase (ATP) (NTP1), EC 3.6.1.15, 3.6.1.3, 3.6.1.5, 3.6.1.8, 3.6.3.1, 3.6.3.10, 3.6.3.11, 3.6.3.12, 3.6.3.14, 3.6.3.15, 3.6.3.16, 3.6.3.17, 3.6.3.18, 3.6.3.19, 3.6.3.2, 3.6.3.20, 3.6.3.21, 3.6.3.22, 3.6.3.23, 3.6.3.24, 3.6.3.25, 3.6.3.26, 3.6.3.27, 3.6.3.28, 3.6.3.29, 3.6.3.3, 3.6.3.30, 3.6.3.31, 3.6.3.32, 3.6.3.33, 3.6.3.34, 3.6.3.35, 3.6.3.36, 3.6.3.37, 3.6.3.38, 3.6.3.39, 3.6.3.4, 3.6.3.40, 3.6.3.41, 3.6.3.42, 3.6.3.43, 3.6.3.44, 3.6.3.46, 3.6.3.47, 3.6.3.48, 3.6.3.49, 3.6.3.5, 3.6.3.50, 3.6.3.51, 3.6.3.52, 3.6.3.53, 3.6.3.54, 3.6.3.6, 3.6.3.7, 3.6.3.8, 3.6.3.9, 3.6.4.1, 3.6.4.10, 3.6.4.11, 3.6.4.12, 3.6.4.13, 3.6.4.2, 3.6.4.3, 3.6.4.4, 3.6.4.5, 3.6.4.6, 3.6.4.7, 3.6.4.8, 3.6.4.9
   ATP + H2O → ADP + H+ + Phosphate  (cytosol)
   Genes: NP_bin_15_GM001549
2. ATP maintenance requirement (ATPM), EC 3.6.1.15, 3.6.1.3, 3.6.1.5
   ATP + H2O → ADP + H+ + Phosphate  (cytosol)

Nitrogen metabolism
1. Nitrite Reductase (Ubiquinole-8, periplasm) (NTRIR3pp)
   2 H+ [periplasm] + Nitrite [periplasm] + 3 Ubiquinol-8 [cytosol] → 2 H2O [periplasm] + Ammonium [periplasm] + 3 Ubiquinone-8 [cytosol]

Gluconeogenesis
1. Pyruvate dehydrogenase (lipoamide) (PDHa), EC 1.2.4.1
   H+ + Lipoamide + Pyruvate → S-Acetyldihydrolipoamide + CO2  (cytosol)
   Genes: NP_bin_15_GM000789

Inorganic polyphosphates metabolism
1. Polyphosphate utilization  GDP dependent (PPK50_B)
   47 GDP + Polyphosphate 50 → 47 GTP + Inorganic triphosphate  (cytosol)
   Genes: NP_bin_15_GM001752
2. Polyphosphate kinase  PolyP synthesis (PPK50r)
   47 ATP + Inorganic triphosphate ⇌ 47 ADP + Polyphosphate 50  (cytosol)
   Genes: NP_bin_15_GM001752

Translation
1. Pseudouridylate synthase (PSUDS)
   Alpha-D-Ribose 5-phosphate + Uracil → H2O + Pseudouridine 5 phosphate  (cytosol)
   Genes: NP_bin_15_GM001389

Glyoxylate and dicarboxylate metabolism
1. Serine-glyoxilate aminotransferase (SPT_syn), EC 2.6.1.45
   Glyoxylate + L-Serine ⇌ Glycine + Hydroxypyruvate  (cytosol)
   Genes: NP_bin_15_GM001215

Alanine, aspartate and glutamate metabolism
1. Serine-pyruvate aminotransferase (SPTc), EC 2.6.1.51
   Pyruvate + L-Serine → L-Alanine + Hydroxypyruvate  (cytosol)
   Genes: NP_bin_15_GM001215

MAL transport
1. SUCMALt
   L-Malate [cytosol] + Succinate [extracellular space] ⇌ L-Malate [extracellular space] + Succinate [cytosol]

Tryptophan metabolism
1. Tryptophan transaminase (TRPTA), EC 2.6.1.27
   2-Oxoglutarate + L-Tryptophan ⇌ L-Glutamate + Indolepyruvate  (cytosol)
   Genes: NP_bin_15_GM001606 or NP_bin_15_GM001708

Sulfur metabolism
1. Thiosulfate Reductase (TSULR3e), EC 2.8.1.3
   Oxidized glutathione + Hydrogen sulfide + Sulfite → 2 Reduced glutathione + Thiosulfate  (cytosol)

PEP-dependent transporter
1. UACCpts
   H2O [cytosol] + Phosphoenolpyruvate [cytosol] + UDP-N-acetyl-3-O-(1-carboxyvinyl)-D-glucosamine [extracellular space] → 3 H+ [cytosol] + Phosphate [cytosol] + Pyruvate [cytosol] + UDP-N-acetyl-3-O-(1-carboxyvinyl)-D-glucosamine [cytosol]

Aminosugar metabolism
1. UDP-N-acetyl-D-glucosamine 2-epimerase (Hydrolysis) (UAG2EMA), EC 3.2.1.183, 5.1.3.14, 5.1.3.7
   H2O + UDP-N-acetyl-D-glucosamine ⇌ N-Acetyl-D-mannosamine + H+ + UDP  (cytosol)
   Genes: NP_bin_15_GM000194
2. UDP-N-acetylglucosamine 4-epimerase (UAG4Ei), EC 5.1.3.2, 5.1.3.7
   UDP-N-acetyl-D-glucosamine ⇌ UDP-N-acetyl-D-galactosamine  (cytosol)
   Genes: NP_bin_15_GM001694

Amino sugar and nucleotide sugar metabolism
1. UAGHD
   H+ + NADH + UDP-N-acetyl-3-O-(1-carboxyvinyl)-D-glucosamine → NAD+ + UDP-N-acetylmuramate  (cytosol)
   Genes: NP_bin_15_GM000121

Channel-type facilitator
1. Cation Diffusion Facilitator (Cdf) Tcdb:2.A.4.2.3 (r2465_1)
   Zinc [extracellular space] → Zinc [cytosol]
   Genes: NP_bin_15_GM000690 or NP_bin_15_GM000930 or NP_bin_15_GM000978 or NP_bin_15_GM001703